One subsystem of blankName (QuantitativeBiology/ai-hackathon-humangem), a genome-scale metabolic model of Homo sapiens: 26 reactions and 27 genes.

1. D-ribose-5-phosphate aldose-ketose-isomerase, EC 5.3.1.6
   ribose-5-phosphate <=> ribulose-5-phosphate  (endoplasmic reticulum)
   Genes: RPIA
   Evidence: PMID 14690456, 14988808, 15234337, 2843500

2. D-Ribose 1,5-phosphomutase, EC 5.4.2.2, 5.4.2.7
   ribose-1-phosphate <=> ribose-5-phosphate  (cytosol)
   Genes: PGM2
   Evidence: PMID 14953458, 3023765, 5769188, 8050998

3. ATP:D-ribose-5-phosphate diphosphotransferase, EC 2.7.6.1
   ATP + ribose-5-phosphate => AMP + H+ + PRPP  (cytosol)
   Genes: PRPS2 or PRPS1 or PRPS1L1
   Evidence: PMID 11101685, 7572345

4. ATP:D-ribose 5-phosphotransferase, EC 2.7.1.15
   ADP + H+ + ribose-5-phosphate <=> ATP + ribose  (cytosol)
   Genes: RBKS
   Evidence: PMID 13295274, 17618002

5. MAR04841, EC 1.2.1.5
   H+ + NADH + ribose <=> NAD+ + ribitol  (cytosol)
   Genes: ALDH3B1 or ALDH3A1 or ALDH3B2 or ALDH1A3
   Evidence: PMID 15234337

6. D-ribose-5-phosphate aldose-ketose-isomerase, EC 5.3.1.6
   ribose-5-phosphate <=> ribulose-5-phosphate  (cytosol)
   Genes: RPIA
   Evidence: PMID 14690456, 14988808, 15234337, 2843500

7. D-Ribulose-5-phosphate 3-epimerase, EC 5.1.3.1
   D-xylulose-5-phosphate <=> ribulose-5-phosphate  (cytosol)
   Genes: RPE or RPEL1
   Evidence: PMID 15234337, 234468, 2843500

8. sedoheptulose-7-phosphate:D-glyceraldehyde-3-phosphate glycolaldehyde transferase, EC 2.2.1.1
   D-xylulose-5-phosphate + ribose-5-phosphate <=> D-glyceraldehyde 3-phosphate + sedoheptulose-7-phosphate  (cytosol)
   Genes: TKTL1 or TKTL2 or TKT
   Evidence: PMID 13385248, 2495942

9. 2-deoxy-D-ribose-5-phosphate acetaldehyde-lyase (D-glyceraldehyde-3-phosphate-forming), EC 4.1.2.4
   2-deoxy-D-ribose-5-phosphate <=> acetaldehyde + D-glyceraldehyde 3-phosphate  (cytosol)
   Genes: DERA
   Evidence: PMID 4989681, 9226884

10. D-Fructose 6-phosphate:D-glyceraldehyde-3-phosphate glycolaldehyde transferase, EC 2.2.1.1
   D-xylulose-5-phosphate + erythrose-4-phosphate <=> fructose-6-phosphate + D-glyceraldehyde 3-phosphate  (cytosol)
   Genes: TKTL1 or TKTL2 or TKT
   Evidence: PMID 234468, 2495942, 2843500, 3089282, 5141430, 7115375, 7154948, 9924800

11. sedoheptulose-7-phosphate:D-glyceraldehyde-3-phosphate glyceronetransferase, EC 2.2.1.2
   D-glyceraldehyde 3-phosphate + sedoheptulose-7-phosphate <=> erythrose-4-phosphate + fructose-6-phosphate  (cytosol)
   Genes: TALDO1
   Evidence: PMID 8549825

12. ATP:Sedoheptulose 7-phosphate 1-phosphotransferase, EC 2.7.1.11
   ATP + sedoheptulose-7-phosphate => ADP + H+ + sedoheptulose-1,7-bisphosphate  (cytosol)
   Genes: PFKP or PFKL or PFKM
   Evidence: PMID 4084320, 4272358

13. ATP:sedoheptulose 7-phosphate, EC 2.7.1.14
   ATP + sedoheptulose <=> ADP + H+ + sedoheptulose-7-phosphate  (cytosol)
   Genes: SHPK

14. ATP:sedoheptulose 1-phosphotransferase, EC 2.7.1.3
   ATP + sedoheptulose <=> ADP + H+ + sedoheptulose-1-phosphate  (cytosol)
   Genes: KHK

15. 2-deoxy-D-ribose 1-phosphate 1,5-phosphomutase, EC 5.4.2.7
   2-deoxy-D-ribose-1-phosphate <=> 2-deoxy-D-ribose-5-phosphate  (cytosol)
   Genes: PGM2
   Evidence: PMID 3023765

16. ATP:2-deoxy-D-ribose 5-phosphotransferase, EC 2.7.1.15
   ATP + deoxyribose => 2-deoxy-D-ribose-5-phosphate + ADP + H+  (cytosol)
   Genes: RBKS

17. Glucose 6-Phosphate Dehydrogenase, EC 1.1.1.49
   glucose-6-phosphate + NADP+ => glucono-1,5-lactone-6-phosphate + H+ + NADPH  (cytosol)
   Genes: G6PD
   Evidence: PMID 13575411, 15774558, 16756494, 2753047, 4169027, 4382012
   Note: Harpers illustrated Biochemistry (2009) 28th edition pages 174-183, ISBN:9781282335806

18. 6-Phospho-D-glucono-1,5-lactone lactonohydrolase, EC 3.1.1.31
   glucono-1,5-lactone-6-phosphate + H2O => 6-phospho-D-gluconate + H+  (cytosol)
   Genes: PGLS
   Evidence: PMID 3858849, 3932573, 6852020, 971315

19. Phosphogluconate dehydrogenase, EC 1.1.1.44
   6-phospho-D-gluconate + NADP+ => CO2 + NADPH + ribulose-5-phosphate  (cytosol)
   Genes: PGD
   Evidence: PMID 12398160, 1504088, 15558954, 16756494, 2753047, 3943305, 6212636, 7194116, 7225115, 7623792, 4382012, 13575411
   Note: Harpers illustrated Biochemistry (2009) 28th edition pages 174-183, ISBN:9781282335806

20. ATP:D-gluconate 6-phosphotransferase, EC 2.3.1.57
   6-phospho-D-gluconate + ADP + H+ <=> ATP + D-gluconic acid  (cytosol)
   Genes: IDNK
   Evidence: PMID 10978316

21. L-Arabinitol 4-Dehydrogenase, EC 3.1.1.4
   NAD+ + D-Arabitol <=> H+ + L-xylulose + NADH  (cytosol)
   Evidence: PMID 16435225

22. Hydrolysis of Glycylphenylalanine
   H2O + Glycyl-Phenylalanine <=> glycine + phenylalanine  (cytosol)
   Note: most probable reaction. added during gap filling.

23. D-glucose-6-phosphate:NADP+ 1-oxidoreductase, EC 1.1.1.49
   glucose-6-phosphate + NADP+ => glucono-1,5-lactone-6-phosphate + H+ + NADPH  (endoplasmic reticulum)
   Genes: G6PD
   Evidence: PMID 15774558, 16756494, 2753047, 4169027

24. 6-Phospho-D-glucono-1,5-lactone lactonohydrolase, EC 3.1.1.31
   glucono-1,5-lactone-6-phosphate + H2O => 6-phospho-D-gluconate + H+  (endoplasmic reticulum)
   Genes: H6PD
   Evidence: PMID 3858849, 3932573, 6852020, 971315

25. 6-phospho-D-gluconate:NADP+ 2-oxidoreductase (decarboxylating), EC 1.1.1.44
   6-phospho-D-gluconate + NADP+ => CO2 + NADPH + ribulose-5-phosphate  (endoplasmic reticulum)
   Genes: PGD
   Evidence: PMID 12398160, 1504088, 15558954, 16756494, 2753047, 3943305, 6212636, 7194116, 7225115, 7623792

26. D-glucose-6-phosphate:NAD+ 1-oxidoreductase, EC 3.1.1.31
   glucono-1,5-lactone-6-phosphate + H+ + NADH <=> glucose-6-phosphate + NAD+  (endoplasmic reticulum)
   Genes: H6PD or PGLS

Genes: PRPS2, PRPS1, PRPS1L1, G6PD, RBKS, RPIA, PGM2, DERA, TKTL1, TKTL2, TKT, PGD, IDNK, RPE, RPEL1, TALDO1, PFKP, PFKL, PFKM, SHPK, KHK, H6PD, PGLS, ALDH3B1, ALDH3A1, ALDH3B2, ALDH1A3

Subsystem: Pentose phosphate pathway